# Biosynthesis of cofactors - Saccharolobus islandicus HVE10/4
KEGG pathway sih01240
Organism: Saccharolobus islandicus HVE10/4 (Prokaryotes > Archaea > Thermoproteota > Saccharolobus)
The steps and any description are KEGG's general ones. This genome's genes are matched to them by orthology.
Class: Pathway map

## De novo pyrimidine biosynthesis, glutamine (+ PRPP) => UMP (module M00051, complete in this genome)
1. L-Glutamine => Carbamoyl phosphate. 2 ATP + L-Glutamine + HCO3- + H2O <=> 2 ADP + Orthophosphate + L-Glutamate + Carbamoyl phosphate (R00575, EC 6.3.5.5). Catalysed by carbamoyl-phosphate synthase large subunit: SiH_1459; carbamoyl-phosphate synthase small subunit: SiH_1460.
2. Carbamoyl phosphate => N-Carbamoyl-L-aspartate. Carbamoyl phosphate + L-Aspartate <=> Orthophosphate + N-Carbamoyl-L-aspartate (R01397, EC 2.1.3.2). Catalysed by aspartate carbamoyltransferase catalytic subunit: SiH_1484; aspartate carbamoyltransferase regulatory subunit: SiH_1485.
3. N-Carbamoyl-L-aspartate => (S)-Dihydroorotate. (S)-Dihydroorotate + H2O <=> N-Carbamoyl-L-aspartate (R01993, EC 3.5.2.3). Catalysed by dihydroorotase: SiH_1487.
4. (S)-Dihydroorotate => Orotate. (S)-Dihydroorotate + Fumarate <=> Orotate + Succinate (R01867, EC 1.3.98.1). Catalysed by dihydroorotate dehydrogenase (fumarate): SiH_1488.
5. Orotate + 5-Phospho-alpha-D-ribose 1-diphosphate => Orotidine 5'-phosphate. Orotidine 5'-phosphate + Diphosphate <=> Orotate + 5-Phospho-alpha-D-ribose 1-diphosphate (R01870, EC 2.4.2.10). Catalysed by orotate phosphoribosyltransferase: SiH_1483.
6. Orotidine 5'-phosphate => UMP. Orotidine 5'-phosphate <=> UMP + CO2 (R00965, EC 4.1.1.23). Catalysed by orotidine-5'-phosphate decarboxylase: SiH_1482.

## Pyrimidine ribonucleotide biosynthesis, UMP => UDP/UTP,CDP/CTP (module M00052, complete in this genome)
1. UMP <=> UDP. ATP + UMP <=> ADP + UDP (R00158, EC 2.7.4.22). Catalysed by uridylate kinase: SiH_1192.
2. UDP <=> UTP. ATP + UDP <=> ADP + UTP (R00156, EC 2.7.4.6). Catalysed by nucleoside-diphosphate kinase: SiH_1845.
3. UTP => CTP. ATP + UTP + Ammonia <=> ADP + Orthophosphate + CTP (R00571, EC 6.3.4.2). Catalysed by CTP synthase: SiH_1877. Alternatively: ATP + UTP + L-Glutamine + H2O <=> ADP + Orthophosphate + CTP + L-Glutamate (R00573, EC 6.3.4.2). Catalysed by CTP synthase: SiH_1877.
4. CTP <=> CDP. ATP + CDP <=> ADP + CTP (R00570, EC 2.7.4.6). Catalysed by nucleoside-diphosphate kinase: SiH_1845.

## Molybdenum cofactor biosynthesis, GTP => molybdenum cofactor (module M00880, complete in this genome)
1. GTP => (8S)-3',8-Cyclo-7,8-dihydroguanosine 5'-triphosphate. GTP + S-Adenosyl-L-methionine + Reduced acceptor <=> (8S)-3',8-Cyclo-7,8-dihydroguanosine 5'-triphosphate + 5'-Deoxyadenosine + L-Methionine + Acceptor (R09394, EC 4.1.99.22). Catalysed by GTP 3',8-cyclase: SiH_1717.
2. (8S)-3',8-Cyclo-7,8-dihydroguanosine 5'-triphosphate => Precursor Z. (8S)-3',8-Cyclo-7,8-dihydroguanosine 5'-triphosphate + H2O <=> Precursor Z + Diphosphate (R11372, EC 4.6.1.17). Catalysed by cyclic pyranopterin monophosphate synthase: SiH_1317.
3. Precursor Z => Molybdopterin. Precursor Z + 2 Thiocarboxy-[sulfur-carrier protein] <=> Molybdopterin + 2 Sulfur-carrier protein (R09395, EC 2.8.1.12). Catalysed by MoaE-MoaD fusion protein: SiH_0192.
4. Molybdopterin => Adenylated molybdopterin. ATP + Molybdopterin <=> Diphosphate + Adenylated molybdopterin (R09726, EC 2.7.7.75). Catalysed by molybdopterin adenylyltransferase: SiH_2042.
5. Adenylated molybdopterin => Molybdoenzyme molybdenum cofactor. Adenylated molybdopterin + Molybdate <=> Molybdoenzyme molybdenum cofactor + AMP + H2O (R09735, EC 2.10.1.1). Catalysed by molybdopterin molybdotransferase: SiH_1416.

## Adenine ribonucleotide biosynthesis, IMP => ADP,ATP (module M00049, complete in this genome)
1. IMP => N6-(1,2-Dicarboxyethyl)-AMP. GTP + IMP + L-Aspartate <=> GDP + Orthophosphate + N6-(1,2-Dicarboxyethyl)-AMP (R01135, EC 6.3.4.4). Catalysed by adenylosuccinate synthase: SiH_1833.
2. N6-(1,2-Dicarboxyethyl)-AMP => AMP. N6-(1,2-Dicarboxyethyl)-AMP <=> Fumarate + AMP (R01083, EC 4.3.2.2). Catalysed by adenylosuccinate lyase: SiH_1835.
3. AMP => ADP. ATP + AMP <=> 2 ADP (R00127, EC 2.7.4.3). Catalysed by adenylate kinase: SiH_1390; adenylate kinase: SiH_1618.
4. ADP => ATP. ATP + NDP <=> ADP + Nucleoside triphosphate (R00331, EC 2.7.4.6). Catalysed by nucleoside-diphosphate kinase: SiH_1845.

## Cobalamin biosynthesis, anaerobic, uroporphyrinogen III => sirohydrochlorin => cobyrinate a,c-diamide (module M00924, partly present)
1. Uroporphyrinogen III => Precorrin 2. 2 S-Adenosyl-L-methionine + Uroporphyrinogen III <=> 2 S-Adenosyl-L-homocysteine + Precorrin 2 (R03194, EC 2.1.1.107). Catalysed by uroporphyrin-III C-methyltransferase: SiH_0232, SiH_2363.
2. Precorrin 2 => Sirohydrochlorin. Precorrin 2 + NAD+ <=> Sirohydrochlorin + NADH + H+ (R03947, EC 1.3.1.76). Catalysed by precorrin-2 dehydrogenase: SiH_1901.
3. Sirohydrochlorin => Cobalt-sirohydrochlorin. Sirohydrochlorin + Cobalt ion <=> Cobalt-sirohydrochlorin + 2 H+ (R05807, EC 4.99.1.3). Catalysed by sirohydrochlorin cobaltochelatase: SiH_1669.
4. Cobalt-sirohydrochlorin => Cobalt-factor III. Cobalt-sirohydrochlorin + S-Adenosyl-L-methionine <=> Cobalt-factor III + S-Adenosyl-L-homocysteine (R05808, EC 2.1.1.151). Catalysed by precorrin-2/cobalt-factor-2 C20-methyltransferase: SiH_0110.
5. Cobalt-factor III => Cobalt-precorrin 4. S-Adenosyl-L-methionine + Cobalt-factor III + Reduced acceptor <=> S-Adenosyl-L-homocysteine + Cobalt-precorrin 4 + Acceptor (R11580, EC 2.1.1.272). Catalysed by precorrin-3B C17-methyltransferase / cobalt-factor III methyltransferase: SiH_0113.
6. Cobalt-precorrin 4 => Cobalt-precorrin 5A. Cobalt-precorrin 4 + S-Adenosyl-L-methionine <=> Cobalt-precorrin 5A + S-Adenosyl-L-homocysteine (R05810, EC 2.1.1.271). Catalysed by precorrin-4/cobalt-precorrin-4 C11-methyltransferase: SiH_0109.
7. Cobalt-precorrin 5A => Cobalt-precorrin 5B. Cobalt-precorrin 5A + H2O <=> Cobalt-precorrin 5B + Acetaldehyde (R07772, EC 3.7.1.12). Catalysed by cobalt-precorrin 5A hydrolase: SiH_0108, SiH_1941.
8. Cobalt-precorrin 5B => Cobalt-precorrin 6. Cobalt-precorrin 5B + S-Adenosyl-L-methionine <=> Cobalt-precorrin 6 + S-Adenosyl-L-homocysteine (R07773, EC 2.1.1.195). Catalysed by cobalt-precorrin-5B (C1)-methyltransferase: SiH_0112.
9. Cobalt-precorrin 6 => Cobalt-dihydro-precorrin 6. Reaction R05812. No gene is listed for this step.
10. Cobalt-dihydro-precorrin 6 => Cobalt-precorrin 7. Cobalt-dihydro-precorrin 6 + S-Adenosyl-L-methionine <=> Cobalt-precorrin 7 + S-Adenosyl-L-homocysteine + CO2 (R07774, EC 2.1.1.196). Catalysed by cobalt-precorrin-6B (C15)-methyltransferase: SiH_0111.
11. Cobalt-precorrin 7 => Cobalt-precorrin 8. Cobalt-precorrin 7 + S-Adenosyl-L-methionine <=> Cobalt-precorrin 8 + S-Adenosyl-L-homocysteine (R07775, EC 2.1.1.289). Catalysed by cobalt-precorrin-7 (C5)-methyltransferase: SiH_0107.
12. Cobalt-precorrin 8 <=> Cobyrinate (R05814, EC 5.4.99.60). Catalysed by precorrin-8X/cobalt-precorrin-8 methylmutase: SiH_0114.
13. Cobyrinate => Cob(II)yrinate a,c diamide. Cobyrinate + 2 L-Glutamine + 2 ATP + 2 H2O <=> Cob(II)yrinate a,c diamide + 2 L-Glutamate + 2 ADP + 2 Orthophosphate (R05815, EC 6.3.5.11). Catalysed by cobyrinic acid a,c-diamide synthase: SiH_1674.

## Siroheme biosynthesis, glutamyl-tRNA => siroheme (module M00846, partly present)
1. L-Glutamyl-tRNA(Glu) => (S)-4-Amino-5-oxopentanoate. L-Glutamyl-tRNA(Glu) + NADPH + H+ <=> (S)-4-Amino-5-oxopentanoate + tRNA(Glu) + NADP+ (R04109, EC 1.2.1.70). Catalysed by glutamyl-tRNA reductase: SiH_1900.
2. (S)-4-Amino-5-oxopentanoate => 5-Aminolevulinate. 5-Aminolevulinate <=> (S)-4-Amino-5-oxopentanoate (R02272, EC 5.4.3.8). Catalysed by glutamate-1-semialdehyde 2,1-aminomutase: SiH_1898.
3. 5-Aminolevulinate => Porphobilinogen. 2 5-Aminolevulinate <=> Porphobilinogen + 2 H2O (R00036, EC 4.2.1.24). Catalysed by porphobilinogen synthase: SiH_1899.
4. Porphobilinogen => Hydroxymethylbilane. 4 Porphobilinogen + H2O <=> Hydroxymethylbilane + 4 Ammonia (R00084, EC 2.5.1.61). Catalysed by hydroxymethylbilane synthase: SiH_1897.
5. Hydroxymethylbilane => Uroporphyrinogen III. Hydroxymethylbilane <=> Uroporphyrinogen III + H2O (R03165, EC 4.2.1.75). Catalysed by uroporphyrinogen-III synthase: SiH_1896.
6. Uroporphyrinogen III => Precorrin 2. Reaction R03194 (SiH_0232, SiH_2363), as in step 1 of module M00924.
7. Precorrin 2 => Sirohydrochlorin. Reaction R03947 (SiH_1901), as in step 2 of module M00924.
8. Sirohydrochlorin => Siroheme. Reaction R02864. No gene is listed for this step.

## Cobalamin biosynthesis, aerobic, uroporphyrinogen III => precorrin 2 => cobyrinate a,c-diamide (module M00925, partly present)
1. Uroporphyrinogen III => Precorrin 2. Reaction R03194 (SiH_0232, SiH_2363), as in step 1 of module M00924.
2. Precorrin 2 => Precorrin 3A. S-Adenosyl-L-methionine + Precorrin 2 <=> S-Adenosyl-L-homocysteine + Precorrin 3A + H+ (R03948, EC 2.1.1.130). Catalysed by precorrin-2/cobalt-factor-2 C20-methyltransferase: SiH_0110.
3. Precorrin 3A => Precorrin 3B. Reaction R05217. No gene is listed for this step.
4. Precorrin 3B => Precorrin 4. S-Adenosyl-L-methionine + Precorrin 3B <=> S-Adenosyl-L-homocysteine + Precorrin 4 (R05180, EC 2.1.1.131). Catalysed by precorrin-3B C17-methyltransferase / cobalt-factor III methyltransferase: SiH_0113.
5. Precorrin 4 => Precorrin 5. S-Adenosyl-L-methionine + Precorrin 4 <=> S-Adenosyl-L-homocysteine + Precorrin 5 (R05181, EC 2.1.1.133). Catalysed by precorrin-4/cobalt-precorrin-4 C11-methyltransferase: SiH_0109.
6. Precorrin 5 => Precorrin 6X. Reaction R05219. No gene is listed for this step.
7. Precorrin 6X => Precorrin 6Y. Reaction R05150. No gene is listed for this step.
8. Precorrin 6Y => Precorrin 8X. Reaction R05149. No gene is listed for this step.
9. Precorrin 8X <=> Hydrogenobyrinate (R05177, EC 5.4.99.61). Catalysed by precorrin-8X/cobalt-precorrin-8 methylmutase: SiH_0114.
10. Hydrogenobyrinate => Hydrogenobyrinate a,c diamide. Hydrogenobyrinate + 2 L-Glutamine + 2 ATP + 2 H2O <=> Hydrogenobyrinate a,c diamide + 2 Orthophosphate + 2 L-Glutamate + 2 ADP (R05224, EC 6.3.5.9). Catalysed by cobyrinic acid a,c-diamide synthase: SiH_1674.
11. Hydrogenobyrinate a,c diamide => Cob(II)yrinate a,c diamide. Reaction R05227. No gene is listed for this step.

## Cobalamin biosynthesis, cobyrinate a,c-diamide => cobalamin (module M00122, partly present)
1. Cob(II)yrinate a,c diamide => Adenosyl cobyrinate a,c diamide. 2 ATP + 2 Cob(II)yrinate a,c diamide + [Reduced NADPH---hemoprotein reductase] <=> 2 Triphosphate + 2 Adenosyl cobyrinate a,c diamide + [Oxidized NADPH---hemoprotein reductase] (R12184, EC 2.5.1.17). Catalysed by cob(I)alamin adenosyltransferase: SiH_1509, SiH_1703.
2. Adenosyl cobyrinate a,c diamide => Adenosyl cobyrinate hexaamide. Adenosyl cobyrinate a,c diamide + 4 L-Glutamine + 4 ATP + 4 H2O <=> Adenosyl cobyrinate hexaamide + 4 L-Glutamate + 4 Orthophosphate + 4 ADP (R05225, EC 6.3.5.10). Catalysed by adenosylcobyric acid synthase: SiH_2079.
3. Adenosyl cobyrinate hexaamide => Adenosyl cobinamide. ATP + Adenosyl cobyrinate hexaamide + (R)-1-Aminopropan-2-ol <=> ADP + Orthophosphate + Adenosyl cobinamide (R07302, EC 6.3.1.10). Catalysed by adenosylcobinamide-phosphate synthase: SiH_2077.
4. Adenosyl cobinamide => Adenosyl cobinamide phosphate. Reaction R05221 or R06558. No gene is listed for this step.
Alternative to steps 3-4: Adenosyl cobyrinate hexaamide => Adenosyl cobinamide phosphate. Adenosyl cobyrinate hexaamide + D-1-Aminopropan-2-ol O-phosphate + ATP <=> Adenosyl cobinamide phosphate + ADP + Orthophosphate (R06529, EC 6.3.1.10). Catalysed by adenosylcobinamide-phosphate synthase: SiH_2077.
5. Adenosyl cobinamide phosphate => Adenosine-GDP-cobinamide. Reaction R05222. No gene is listed for this step.
6. New starting compound: Dimethylbenzimidazole => N1-(5-Phospho-alpha-D-ribosyl)-5,6-dimethylbenzimidazole. Reaction R04148. No gene is listed for this step.
7. N1-(5-Phospho-alpha-D-ribosyl)-5,6-dimethylbenzimidazole => alpha-Ribazole. Reaction R04594. No gene is listed for this step.
8. Adenosine-GDP-cobinamide + alpha-Ribazole => Cobamide coenzyme. Cobamide coenzyme + GMP <=> Adenosine-GDP-cobinamide + alpha-Ribazole (R05223, EC 2.7.8.26). Catalysed by adenosylcobinamide-GDP ribazoletransferase: SiH_2078.

## Riboflavin biosynthesis, fungi, GTP => riboflavin/FMN/FAD (module M00911, partly present)
1. GTP => 2,5-Diamino-6-(5-phospho-D-ribosylamino)pyrimidin-4(3H)-one. Reaction R00425. No gene is listed for this step.
2. 2,5-Diamino-6-(5-phospho-D-ribosylamino)pyrimidin-4(3H)-one => 2,5-Diamino-6-(5-phospho-D-ribitylamino)pyrimidin-4(3H)-one. 2,5-Diamino-6-(5-phospho-D-ribosylamino)pyrimidin-4(3H)-one + NADH + H+ <=> 2,5-Diamino-6-(5-phospho-D-ribitylamino)pyrimidin-4(3H)-one + NAD+ (R09375, EC 1.1.1.302). Catalysed by 2,5-diamino-6-(ribosylamino)-4(3H)-pyrimidinone 5'-phosphate reductase: SiH_0852. Alternatively: 2,5-Diamino-6-(5-phospho-D-ribosylamino)pyrimidin-4(3H)-one + NADPH + H+ <=> 2,5-Diamino-6-(5-phospho-D-ribitylamino)pyrimidin-4(3H)-one + NADP+ (R09376, EC 1.1.1.302). Catalysed by 2,5-diamino-6-(ribosylamino)-4(3H)-pyrimidinone 5'-phosphate reductase: SiH_0852.
3. 2,5-Diamino-6-(5-phospho-D-ribitylamino)pyrimidin-4(3H)-one => 5-Amino-6-(5'-phospho-D-ribitylamino)uracil. Reaction R09377. No gene is listed for this step.
4. 5-Amino-6-(5'-phospho-D-ribitylamino)uracil => 5-Amino-6-(1-D-ribitylamino)uracil. Reaction R07280. No gene is listed for this step.
5. New starting compound: D-Ribulose 5-phosphate => L-3,4-Dihydroxybutan-2-one 4-phosphate. D-Ribulose 5-phosphate <=> L-3,4-Dihydroxybutan-2-one 4-phosphate + Formate (R07281, EC 4.1.99.12). Catalysed by 3,4-dihydroxy 2-butanone 4-phosphate synthase: SiH_1676.
6. 5-Amino-6-(1-D-ribitylamino)uracil + L-3,4-Dihydroxybutan-2-one 4-phosphate => 6,7-Dimethyl-8-(D-ribityl)lumazine. 5-Amino-6-(1-D-ribitylamino)uracil + L-3,4-Dihydroxybutan-2-one 4-phosphate <=> 6,7-Dimethyl-8-(D-ribityl)lumazine + 2 H2O + Orthophosphate (R04457, EC 2.5.1.78). Catalysed by 6,7-dimethyl-8-ribityllumazine synthase: SiH_1678.
7. 6,7-Dimethyl-8-(D-ribityl)lumazine => Riboflavin. 2 6,7-Dimethyl-8-(D-ribityl)lumazine <=> Riboflavin + 5-Amino-6-(1-D-ribitylamino)uracil (R00066, EC 2.5.1.9). Catalysed by riboflavin synthase: SiH_1677.
8. Riboflavin => FMN. Reaction R00549. No gene is listed for this step.
9. FMN => FAD. Reaction R00161. No gene is listed for this step.

## Coenzyme A biosynthesis, archaea, 2-oxoisovalerate => 4-phosphopantoate => CoA (module M00914, partly present)
1. 3-Methyl-2-oxobutanoic acid => 2-Dehydropantoate. 5,10-Methylenetetrahydrofolate + 3-Methyl-2-oxobutanoic acid + H2O <=> Tetrahydrofolate + 2-Dehydropantoate (R01226, EC 2.1.2.11). Catalysed by 3-methyl-2-oxobutanoate hydroxymethyltransferase: SiH_0197.
2. 2-Dehydropantoate => (R)-Pantoate. Reaction R02472. No gene is listed for this step.
3. (R)-Pantoate => (R)-4-Phosphopantoate. ATP + (R)-Pantoate <=> ADP + (R)-4-Phosphopantoate (R09378, EC 2.7.1.169). Catalysed by pantoate kinase: SiH_0195.
4. (R)-4-Phosphopantoate => D-4'-Phosphopantothenate. ATP + (R)-4-Phosphopantoate + beta-Alanine <=> AMP + Diphosphate + D-4'-Phosphopantothenate (R09379, EC 6.3.2.36). Catalysed by 4-phosphopantoate---beta-alanine ligase: SiH_0196.
5. D-4'-Phosphopantothenate => (R)-4'-Phosphopantothenoyl-L-cysteine. CTP + D-4'-Phosphopantothenate + L-Cysteine <=> CMP + Diphosphate + (R)-4'-Phosphopantothenoyl-L-cysteine (R04231, EC 6.3.2.5). Catalysed by phosphopantothenoylcysteine decarboxylase / phosphopantothenate---cysteine ligase: SiH_1864.
6. (R)-4'-Phosphopantothenoyl-L-cysteine => Pantetheine 4'-phosphate. (R)-4'-Phosphopantothenoyl-L-cysteine <=> Pantetheine 4'-phosphate + CO2 (R03269, EC 4.1.1.36). Catalysed by phosphopantothenoylcysteine decarboxylase / phosphopantothenate---cysteine ligase: SiH_1864.
7. Pantetheine 4'-phosphate => Dephospho-CoA. Reaction R03035. No gene is listed for this step.
8. Dephospho-CoA => CoA. GTP + Dephospho-CoA <=> GDP + CoA (R12608, EC 2.7.1.237). Catalysed by GTP-dependent dephospho-CoA kinase: SiH_1663.

## NAD biosynthesis, aspartate => quinolinate => NAD (module M00115, partly present)
1. L-Aspartate => Iminoaspartate. L-Aspartate + Oxygen <=> Iminoaspartate + Hydrogen peroxide (R00481, EC 1.4.3.16). Catalysed by L-aspartate oxidase: SiH_1172.
2. Iminoaspartate => Quinolinate. Quinolinate + 2 H2O + Orthophosphate <=> Iminoaspartate + Glycerone phosphate (R04292, EC 2.5.1.72). Catalysed by quinolinate synthase: SiH_1171.
3. Quinolinate => Nicotinate D-ribonucleotide. Nicotinate D-ribonucleotide + Diphosphate + CO2 <=> Quinolinate + 5-Phospho-alpha-D-ribose 1-diphosphate (R03348, EC 2.4.2.19). Catalysed by nicotinate-nucleotide pyrophosphorylase (carboxylating): SiH_1175.
4. Nicotinate D-ribonucleotide => Deamino-NAD+. Reaction R03005. No gene is listed for this step.
5. Deamino-NAD+ => NAD+. ATP + Deamino-NAD+ + Ammonia <=> AMP + Diphosphate + NAD+ (R00189, EC 6.3.1.5). Catalysed by NAD+ synthase: SiH_2747.

## Thiamine biosynthesis, archaea, AIR (+ NAD+) => TMP/TPP (module M00896, partly present)
1. Glycine + NAD+ => ADP-5-ethyl-4-methylthiazole-2-carboxylate. NAD+ + Glycine + Hydrogen sulfide <=> Nicotinamide + ADP-5-ethyl-4-methylthiazole-2-carboxylate + 3 H2O (R12026, EC 2.4.2.59). Catalysed by sulfide-dependent adenosine diphosphate thiazole synthase: SiH_1645.
2. ADP-5-ethyl-4-methylthiazole-2-carboxylate => 2-(2-Carboxy-4-methylthiazol-5-yl)ethyl phosphate. Reaction R10711. No gene is listed for this step.
3. New starting compound: Aminoimidazole ribotide => 4-Amino-2-methyl-5-(phosphooxymethyl)pyrimidine. Reaction R03472. No gene is listed for this step.
4. 4-Amino-2-methyl-5-(phosphooxymethyl)pyrimidine => 4-Amino-5-hydroxymethyl-2-methylpyrimidine diphosphate. ATP + 4-Amino-2-methyl-5-(phosphooxymethyl)pyrimidine <=> ADP + 4-Amino-5-hydroxymethyl-2-methylpyrimidine diphosphate (R04509, EC 2.7.4.7). Catalysed by hydroxymethylpyrimidine kinase / phosphomethylpyrimidine kinase / thiamine-phosphate diphosphorylase: SiH_0191.
5. 4-Amino-5-hydroxymethyl-2-methylpyrimidine diphosphate + 2-(2-Carboxy-4-methylthiazol-5-yl)ethyl phosphate => Thiamin monophosphate. 4-Amino-5-hydroxymethyl-2-methylpyrimidine diphosphate + 2-(2-Carboxy-4-methylthiazol-5-yl)ethyl phosphate <=> Thiamin monophosphate + Diphosphate + CO2 (R10712, EC 2.5.1.3). Catalysed by hydroxymethylpyrimidine kinase / phosphomethylpyrimidine kinase / thiamine-phosphate diphosphorylase: SiH_0191; thiamine-phosphate diphosphorylase: SiH_2021.
6. Thiamin monophosphate => Thiamin diphosphate. ATP + Thiamin monophosphate <=> ADP + Thiamin diphosphate (R00617, EC 2.7.4.16). Catalysed by thiamine-monophosphate kinase: SiH_1837.

## Heme biosynthesis, archaea, siroheme => heme (module M00847, partly present)
1. Siroheme => 12,18-Didecarboxysiroheme. Reaction R12000. No gene is listed for this step.
2. 12,18-Didecarboxysiroheme <=> Fe-coproporphyrin III (R12001). Catalysed by Fe-coproporphyrin III synthase: SiH_0566.
3. Fe-coproporphyrin III => Heme. Fe-coproporphyrin III + 2 S-Adenosyl-L-methionine <=> Heme + 2 CO2 + 2 5'-Deoxyadenosine + 2 L-Methionine (R12002, EC 1.3.98.6). Catalysed by AdoMet-dependent heme synthase: SiH_0567.

## Lipoic acid biosynthesis, plants and bacteria, octanoyl-ACP => dihydrolipoyl-E2/H (module M00881, partly present)
1. Octanoyl-[acp] => [Lipoyl-carrier protein E2]-N6-octanoyl-L-lysine. Reaction R12427. No gene is listed for this step.
2. [Lipoyl-carrier protein E2]-N6-octanoyl-L-lysine => Enzyme N6-(dihydrolipoyl)lysine. [Lipoyl-carrier protein E2]-N6-octanoyl-L-lysine + [Fe-S] cluster scaffold protein carrying a [4Fe-4S]2+ cluster + 2 S-Adenosyl-L-methionine + 2 Reduced [2Fe-2S] ferredoxin + 8 H+ <=> Enzyme N6-(dihydrolipoyl)lysine + [Fe-S] cluster scaffold protein + 2 Hydrogen sulfide + 4 Fe2+ + 2 L-Methionine + 2 5'-Deoxyadenosine + 2 Oxidized [2Fe-2S] ferredoxin (R12423, EC 2.8.1.8). Catalysed by lipoyl synthase: SiH_2154.
3. From the substrate of step 1: Octanoyl-[acp] => [Glycine cleavage system H]-N6-octanoyl-L-lysine. Reaction R12428. No gene is listed for this step.
4. [Glycine cleavage system H]-N6-octanoyl-L-lysine => Dihydrolipoylprotein. [Glycine cleavage system H]-N6-octanoyl-L-lysine + [Fe-S] cluster scaffold protein carrying a [4Fe-4S]2+ cluster + 2 S-Adenosyl-L-methionine + 2 Reduced [2Fe-2S] ferredoxin + 8 H+ <=> Dihydrolipoylprotein + [Fe-S] cluster scaffold protein + 2 Hydrogen sulfide + 4 Fe2+ + 2 L-Methionine + 2 5'-Deoxyadenosine + 2 Oxidized [2Fe-2S] ferredoxin (R12424, EC 2.8.1.8). Catalysed by lipoyl synthase: SiH_2154.

## Further reactions
L-Glutamate => L-Glutamyl-tRNA(Glu). tRNA(Glu) + L-Glutamate + ATP <=> L-Glutamyl-tRNA(Glu) + Diphosphate + AMP (R05578, EC 6.1.1.17). Catalysed by glutamyl-tRNA synthetase: SiH_1977.
3-Ketoglutaryl-[acp] methyl ester => 3-Hydroxyglutaryl-[acp] methyl ester. 3-Ketoglutaryl-[acp] methyl ester + NADPH + H+ <=> 3-Hydroxyglutaryl-[acp] methyl ester + NADP+ (R10116, EC 1.1.1.100). Catalysed by 3-oxoacyl-[acyl-carrier protein] reductase: SiH_0087, SiH_0101, SiH_0297, SiH_1194, SiH_2193.
3-Ketopimeloyl-[acp] methyl ester => 3-Hydroxypimeloyl-[acp] methyl ester. 3-Ketopimeloyl-[acp] methyl ester + NADPH + H+ <=> 3-Hydroxypimeloyl-[acp] methyl ester + NADP+ (R10120, EC 1.1.1.100). Catalysed by 3-oxoacyl-[acyl-carrier protein] reductase: SiH_0087, SiH_0101, SiH_0297, SiH_1194, SiH_2193.
Adenylyl-[sulfur-carrier protein] => Thiocarboxy-[sulfur-carrier protein]. [Enzyme]-S-sulfanylcysteine + Adenylyl-[sulfur-carrier protein] + Reduced acceptor <=> AMP + Thiocarboxy-[sulfur-carrier protein] + [Enzyme]-cysteine + Acceptor (R07461, EC 2.8.1.4). Catalysed by tRNA uracil 4-sulfurtransferase: SiH_1745.
Demethylmenaquinol => Menaquinol. Demethylmenaquinol + S-Adenosyl-L-methionine <=> Menaquinol + S-Adenosyl-L-homocysteine (R09736, EC 2.1.1.163). Catalysed by demethylmenaquinone methyltransferase / 2-methoxy-6-polyprenyl-1,4-benzoquinol methylase: SiH_0685.
4-Hydroxybenzoate + all-trans-Polyprenyl diphosphate => 4-Hydroxy-3-polyprenylbenzoate. all-trans-Polyprenyl diphosphate + 4-Hydroxybenzoate <=> 4-Hydroxy-3-polyprenylbenzoate + Diphosphate (R05000, EC 2.5.1.39). Catalysed by 4-hydroxybenzoate polyprenyltransferase: SiH_1945.
4-Hydroxy-3-polyprenylbenzoate => 2-Polyprenylphenol. 2-Polyprenylphenol + CO2 <=> 4-Hydroxy-3-polyprenylbenzoate (R04985, EC 4.1.1.98). Catalysed by 4-hydroxy-3-polyprenylbenzoate decarboxylase: SiH_1284; flavin prenyltransferase: SiH_1643.
2-Methoxy-6-all-trans-polyprenyl-1,4-benzoquinol => 5-Methoxy-2-methyl-3-(all-trans-polyprenyl)benzene-1,4-diol. S-Adenosyl-L-methionine + 2-Methoxy-6-all-trans-polyprenyl-1,4-benzoquinol <=> S-Adenosyl-L-homocysteine + 5-Methoxy-2-methyl-3-(all-trans-polyprenyl)benzene-1,4-diol (R09737, EC 2.1.1.201). Catalysed by demethylmenaquinone methyltransferase / 2-methoxy-6-polyprenyl-1,4-benzoquinol methylase: SiH_0685.
L-Formylkynurenine => L-Kynurenine. L-Formylkynurenine + H2O <=> Formate + L-Kynurenine (R01959, EC 3.5.1.9). Catalysed by arylformamidase: SiH_0580, SiH_2232.
D-Mannose 1-phosphate => GDP-mannose. GTP + D-Mannose 1-phosphate <=> Diphosphate + GDP-mannose (R00885, EC 2.7.7.13). Catalysed by mannose-1-phosphate guanylyltransferase: SiH_1760.
D-Glucose 1-phosphate => UDP-glucose. UTP + D-Glucose 1-phosphate <=> Diphosphate + UDP-glucose (R00289, EC 2.7.7.9). Catalysed by UTP--glucose-1-phosphate uridylyltransferase: SiH_0476, SiH_0533.
UDP-glucose => UDP-glucuronate. UDP-glucose + H2O + 2 NAD+ <=> UDP-glucuronate + 2 NADH + 2 H+ (R00286, EC 1.1.1.22). Catalysed by UDPglucose 6-dehydrogenase: SiH_0475, SiH_0532.
beta-D-Glucuronoside => D-Glucuronate. H2O + beta-D-Glucuronoside <=> D-Glucuronate + Alcohol (R01478, EC 3.2.1.31). Catalysed by beta-glucuronidase: SiH_2259.
Tetrahydrofolate => 5,10-Methylenetetrahydrofolate. 5,10-Methylenetetrahydrofolate + Glycine + H2O <=> Tetrahydrofolate + L-Serine (R00945, EC 2.1.2.1). Catalysed by glycine hydroxymethyltransferase: SiH_1550.
D-Ribose 5-phosphate + D-Glyceraldehyde 3-phosphate + L-Glutamine => Pyridoxal phosphate. D-Ribose 5-phosphate + D-Glyceraldehyde 3-phosphate + L-Glutamine <=> Pyridoxal phosphate + L-Glutamate + 3 H2O + Orthophosphate (R10089, EC 4.3.3.6). Catalysed by pyridoxal 5'-phosphate synthase pdxS subunit: SiH_1525; pyridoxal 5'-phosphate synthase pdxT subunit: SiH_1524.
Phylloquinone => Phylloquinol. Phylloquinone + NADH + H+ <=> Phylloquinol + NAD+ (R03816, EC 1.6.5.2). Catalysed by NAD(P)H dehydrogenase (quinone): SiH_2157.
Heme => Heme O. Heme + H2O + trans,trans-Farnesyl diphosphate <=> Heme O + Diphosphate (R07411, EC 2.5.1.141). Catalysed by heme o synthase: SiH_1446.
GTP => 7,8-Dihydroneopterin 3'-triphosphate. GTP + H2O <=> 7,8-Dihydroneopterin 3'-triphosphate + Formate (R00424, EC 3.5.4.16). Catalysed by GTP cyclohydrolase IA: SiH_1715.
4-Methyl-5-(2-phosphooxyethyl)thiazole + 4-Amino-5-hydroxymethyl-2-methylpyrimidine diphosphate => Thiamin monophosphate. 4-Amino-5-hydroxymethyl-2-methylpyrimidine diphosphate + 4-Methyl-5-(2-phosphooxyethyl)thiazole <=> Diphosphate + Thiamin monophosphate (R03223, EC 2.5.1.3). Catalysed by hydroxymethylpyrimidine kinase / phosphomethylpyrimidine kinase / thiamine-phosphate diphosphorylase: SiH_0191; thiamine-phosphate diphosphorylase: SiH_2021.
Menaquinone => Menaquinol. Menaquinone + H+ + NADH <=> Menaquinol + NAD+ (R02964, EC 1.6.5.2). Catalysed by NAD(P)H dehydrogenase (quinone): SiH_2157.
NAD+ => NADP+. ATP + NAD+ <=> ADP + NADP+ (R00104, EC 2.7.1.23). Catalysed by NAD+ kinase: SiH_0035.
Thiamine => 5-(2-Hydroxyethyl)-4-methylthiazole + 4-Amino-5-hydroxymethyl-2-methylpyrimidine. Thiamine + H2O <=> 4-Amino-5-hydroxymethyl-2-methylpyrimidine + 5-(2-Hydroxyethyl)-4-methylthiazole + H+ (R02133, EC 3.5.99.2). Catalysed by thiaminase (transcriptional activator TenA): SiH_0023, SiH_2671.
4-Amino-5-hydroxymethyl-2-methylpyrimidine => 4-Amino-2-methyl-5-(phosphooxymethyl)pyrimidine. ATP + 4-Amino-5-hydroxymethyl-2-methylpyrimidine <=> ADP + 4-Amino-2-methyl-5-(phosphooxymethyl)pyrimidine (R03471, EC 2.7.1.49). Catalysed by hydroxymethylpyrimidine kinase / phosphomethylpyrimidine kinase / thiamine-phosphate diphosphorylase: SiH_0191.
Enzyme N6-(dihydrolipoyl)lysine <=> Enzyme N6-(lipoyl)lysine. Enzyme N6-(dihydrolipoyl)lysine + NAD+ <=> Enzyme N6-(lipoyl)lysine + NADH + H+ (R07618, EC 1.8.1.4). Catalysed by dihydrolipoyl dehydrogenase: SiH_0586, SiH_1066, SiH_2703.
L-Methionine => S-Adenosyl-L-methionine. Orthophosphate + Diphosphate + S-Adenosyl-L-methionine <=> ATP + L-Methionine + H2O (R00177, EC 2.5.1.6). Catalysed by S-adenosylmethionine synthetase: SiH_1880.
Nicotinate => Nicotinate D-ribonucleotide. Nicotinate D-ribonucleotide + Diphosphate + ADP + Orthophosphate <=> Nicotinate + 5-Phospho-alpha-D-ribose 1-diphosphate + ATP + H2O + H+ (R01724, EC 6.3.4.21). Catalysed by nicotinate phosphoribosyltransferase: SiH_1725.
Cob(I)alamin => Cobamide coenzyme. ATP + Cob(I)alamin <=> Triphosphate + Cobamide coenzyme (R01492, EC 2.5.1.17). Catalysed by cob(I)alamin adenosyltransferase: SiH_1509, SiH_1703.
5,6,7,8-Tetrahydromethanopterin => Tetrahydrosarcinapterin. ATP + 5,6,7,8-Tetrahydromethanopterin + L-Glutamate <=> ADP + Orthophosphate + Tetrahydrosarcinapterin (R09594, EC 6.3.2.33). Catalysed by tetrahydromethanopterin:alpha-L-glutamate ligase: SiH_0147.
Reduced FMN => Dimethylbenzimidazole. Reduced FMN + Oxygen <=> Dimethylbenzimidazole + D-Erythrose 4-phosphate + H2O (R09083, EC 1.13.11.79). Catalysed by 5,6-dimethylbenzimidazole synthase: SiH_2702.
Octanoic acid => [Lipoyl-carrier protein E2]-N6-octanoyl-L-lysine. ATP + Octanoic acid + Lipoyl-carrier protein E2 <=> [Lipoyl-carrier protein E2]-N6-octanoyl-L-lysine + AMP + Diphosphate (R12429, EC 6.3.1.20). Catalysed by lipoate---protein ligase: SiH_1075, SiH_1120, SiH_2153, SiH_2155.

## Modules complete in this genome
Adenine ribonucleotide biosynthesis, IMP => ADP,ATP (M00049)
De novo pyrimidine biosynthesis, glutamine (+ PRPP) => UMP (M00051)
Pyrimidine ribonucleotide biosynthesis, UMP => UDP/UTP,CDP/CTP (M00052)
Molybdenum cofactor biosynthesis, GTP => molybdenum cofactor (M00880)
Pyridoxal phosphate biosynthesis, R5P + glyceraldehyde-3P + glutamine => pyridoxal-P (M00916)
